One subsystem of Path2Models BMID000000141082, a genome-scale metabolic model of Melissococcus plutonius (strain ATCC 35311 / CIP 104052 / LMG 20360 / NCIMB 702443): 1 reaction and 1 gene.
The model assigns no subsystems; reactions are grouped by the KEGG pathway of their KEGG reaction, so a group may be only a fragment of its pathway. Arrows are two-way because the pipeline did not curate directions.

reaction | equation | compartment | EC | gene rule | PMID
ATP:D-glucose 6-phosphotransferase | H(+) + beta-D-glucose 6-phosphate(2-) + ADP <=> ATP + D-glucopyranose | intracellular | 2.7.1.1, 2.7.1.2 | MPTP_0603 | -

Subsystem: Butirosin and neomycin biosynthesis